One subsystem of EMBL GEMs Escherichia coli UMN026, a genome-scale metabolic model of Escherichia coli UMN026: 113 reactions and 192 genes.
The model file names no subsystems; reactions are grouped by the subsystem or pathway that their identifiers have in BiGG, VMH, KEGG or MetaCyc, so a group may be only a fragment of its pathway.

1. 2 Phosphoglycolate transport inout via proton symport
   H+ [extracellular space] + 2-Phosphoglycolate [extracellular space] ⇌ 2-Phosphoglycolate [cytosol] + H+ [cytosol]

2. 4-hydroxy-L-threonine transport
   4-Hydroxy-L-threonine [extracellular space] ⇌ 4-Hydroxy-L-threonine [periplasm]
   Genes: YP_002411076.1 or YP_002411195.1 or YP_002411367.1 or YP_002412198.1 or YP_002412385.1 or YP_002412976.2 or YP_002413264.1

3. N-Acetyl-D-glucosamine transport via PEP:Pyr PTS
   Phosphoenolpyruvate [cytosol] + N-Acetyl-D-glucosamine [extracellular space] → N-Acetyl-D-glucosamine 6-phosphate [cytosol] + Pyruvate [cytosol]
   Genes: (YP_002411522.1 and YP_002413442.1 and YP_002413443.1) or (YP_002412031.1 and YP_002413442.1 and YP_002413443.1 and YP_002413444.1)

4. Adenosine transport in via proton symport
   Adenosine [extracellular space] + H+ [extracellular space] → Adenosine [cytosol] + H+ [cytosol]
   Genes: YP_002413211.1 or YP_002413429.1 or YP_002414001.1

5. L-alanine transport via ABC system
   ATP [cytosol] + H2O [cytosol] + L-Alanine [extracellular space] → ADP [cytosol] + L-Alanine [cytosol] + H+ [cytosol] + Phosphate [cytosol]
   Genes: YP_002414567.1 and YP_002414568.1 and YP_002414569.1 and YP_002414570.1 and YP_002414573.1

6. L-arabinose transport via ABC system, EC 3.6.3.17
   ATP [cytosol] + H2O [cytosol] + L-Arabinose [extracellular space] → ADP [cytosol] + L-Arabinose [cytosol] + H+ [cytosol] + Phosphate [cytosol]
   Genes: YP_002412915.6 and YP_002412916.1 and YP_002412917.1

7. L-arabinose transport via proton symport
   L-Arabinose [extracellular space] + H+ [extracellular space] ⇌ L-Arabinose [cytosol] + H+ [cytosol]
   Genes: YP_002413854.1 or YP_002414810.1

8. L-aspartate transport via ABC system, EC 3.6.3.21
   ATP [cytosol] + H2O [cytosol] + L-Aspartate [extracellular space] → ADP [cytosol] + L-Aspartate [cytosol] + H+ [cytosol] + Phosphate [cytosol]
   Genes: YP_002411505.1 and YP_002411506.1 and YP_002411507.1 and YP_002411508.1

9. L aspartate reversible transport via proton symport
   L-Aspartate [extracellular space] + H+ [extracellular space] ⇌ L-Aspartate [cytosol] + H+ [cytosol]
   Genes: YP_002415218.1

10. Cadminum transport out via antiport
   Cadmium [cytosol] + H+ [extracellular space] + Potassium [extracellular space] → H+ [cytosol] + Potassium [cytosol] + Cadmium [extracellular space]

11. Choline transport via ABC system
   ATP [cytosol] + H2O [cytosol] + Choline [extracellular space] → ADP [cytosol] + Choline [cytosol] + H+ [cytosol] + Phosphate [cytosol]
   Genes: YP_002413176.1 and YP_002413177.1 and YP_002413178.1 and YP_002413179.1

12. Choline sulfate transport in via ABC system
   ATP [cytosol] + H2O [cytosol] + Choline sulfate [extracellular space] → ADP [cytosol] + H+ [cytosol] + Phosphate [cytosol] + Choline sulfate [cytosol]

13. Cytosine transport in via proton symport
   Cytosine [extracellular space] + H+ [extracellular space] → Cytosine [cytosol] + H+ [cytosol]
   Genes: YP_002411142.1

14. Crotonobetaine transport in via ABC system
   ATP [cytosol] + H2O [cytosol] + Crotonobetaine [extracellular space] → ADP [cytosol] + Crotonobetaine [cytosol] + H+ [cytosol] + Phosphate [cytosol]

15. Cytidine transport in via proton symport
   Cytidine [extracellular space] + H+ [extracellular space] → Cytidine [cytosol] + H+ [cytosol]
   Genes: YP_002413211.1 or YP_002413429.1 or YP_002414001.1

16. D-alanine transport via proton symport
   D-Alanine [extracellular space] + H+ [extracellular space] ⇌ D-Alanine [cytosol] + H+ [cytosol]
   Genes: YP_002415339.1

17. Dodecanoate transport via proton symport
   Dodecanoate (n-C12:0) [periplasm] + H+ [periplasm] → Dodecanoate (n-C12:0) [cytosol] + H+ [cytosol]
   Genes: YP_002413110.1 or YP_002413396.1

18. D-serine transport via proton symport
   H+ [extracellular space] + D-Serine [extracellular space] ⇌ H+ [cytosol] + D-Serine [cytosol]
   Genes: YP_002415339.1

19. 1-deoxy-d-xyluose transport
   1-deoxy-D-xylulose [extracellular space] ⇌ 1-deoxy-D-xylulose [periplasm]
   Genes: YP_002411076.1 or YP_002411195.1 or YP_002411367.1 or YP_002412198.1 or YP_002412385.1 or YP_002412976.2 or YP_002413264.1

20. Ethanolamine transport inout via proton symport
   Ethanolamine [extracellular space] + H+ [extracellular space] → Ethanolamine [cytosol] + H+ [cytosol]
   Genes: YP_002413469.1

21. Iron (II) transport via ABC system
   ATP [cytosol] + H2O [cytosol] + Fe2+ [extracellular space] → ADP [cytosol] + Fe2+ [cytosol] + H+ [cytosol] + Phosphate [cytosol]
   Genes: YP_002414519.1

22. Iron (III) transport via ABC system, EC 3.6.3.30
   ATP [cytosol] + H2O [cytosol] + Fe3+ [extracellular space] → ADP [cytosol] + Fe3+ [cytosol] + H+ [cytosol] + Phosphate [cytosol]
   Genes: YP_002412235.2 and YP_002412236.1 and YP_002412237.2

23. Ferric iron uptake, plasma membrane
   Fe3+ [extracellular space] → Fe3+ [cytosol]
   Genes: YP_002405944.1 and YP_002411955.1 and YP_002411956.1

24. Iron  III  dicitrate transport via ABC system
   ATP [cytosol] + H2O [cytosol] + 2 Citrate [extracellular space] + Fe3+ [extracellular space] → ADP [cytosol] + 2 Citrate [cytosol] + Fe3+ [cytosol] + H+ [cytosol] + Phosphate [cytosol]
   Genes: YP_002412232.2

25. D-fructose transport via PEP:Pyr PTS
   Phosphoenolpyruvate [cytosol] + D-Fructose [extracellular space] → D-Fructose 1-phosphate [cytosol] + Pyruvate [cytosol]
   Genes: YP_002413423.1 or (YP_002413423.1 and YP_002415094.1) or (YP_002415095.1 and YP_002415096.1) or (YP_002414343.1 and YP_002414619.1 and YP_002415094.1) or (YP_002413217.1 and YP_002413219.1 and YP_002413442.1 and YP_002413443.1)

26. Glucose-6-phosphate transport via phosphate antiport
   2 Phosphate [cytosol] + D-Glucose 6-phosphate [extracellular space] → D-Glucose 6-phosphate [cytosol] + 2 Phosphate [extracellular space]
   Genes: YP_002414829.1

27. D-galactose transport via ABC system, EC 3.6.3.17
   ATP [cytosol] + H2O [cytosol] + D-Galactose [extracellular space] → ADP [cytosol] + D-Galactose [cytosol] + H+ [cytosol] + Phosphate [cytosol]
   Genes: YP_002413195.1 and YP_002413196.1 and YP_002413197.1

28. D-galactonate transport via proton symport, reversible
   D-Galactonate [extracellular space] + H+ [extracellular space] ⇌ D-Galactonate [cytosol] + H+ [cytosol]
   Genes: YP_002414856.1

29. D galactose transport in via proton symport
   D-Galactose [extracellular space] + H+ [extracellular space] → D-Galactose [cytosol] + H+ [cytosol]
   Genes: YP_002413699.1 or YP_002413977.1

30. Galactitol transport via PEP:Pyr PTS
   Phosphoenolpyruvate [cytosol] + Galactitol [extracellular space] → Galactitol 1-phosphate [cytosol] + Pyruvate [cytosol]
   Genes: YP_002414615.2 and YP_002414617.2 and YP_002415484.1

31. D-galacturonate transport via proton symport, reversible
   D-Galacturonate [extracellular space] + H+ [extracellular space] ⇌ D-Galacturonate [cytosol] + H+ [cytosol]
   Genes: YP_002414236.1

32. D-glucosamine transport via PEP:Pyr PTS
   Phosphoenolpyruvate [cytosol] + D-Glucosamine [extracellular space] → D-Glucosamine 6-phosphate [cytosol] + Pyruvate [cytosol]
   Genes: YP_002412834.1 and YP_002412835.1 and YP_002412836.4 and YP_002413442.1 and YP_002413443.1

33. Gamma butyrobetaine transport in via ABC system
   ATP [cytosol] + H2O [cytosol] + Gamma-butyrobetaine [extracellular space] → ADP [cytosol] + Gamma-butyrobetaine [cytosol] + H+ [cytosol] + Phosphate [cytosol]

34. D-gluconate transport via proton symport, reversible
   D-Gluconate [extracellular space] + H+ [extracellular space] ⇌ D-Gluconate [cytosol] + H+ [cytosol]
   Genes: YP_002414525.1 or YP_002415390.1 or YP_002415475.1 or YP_002415507.1

35. D-glucose transport via PEP:Pyr PTS
   Phosphoenolpyruvate [cytosol] + D-Glucose [extracellular space] → D-Glucose 6-phosphate [cytosol] + Pyruvate [cytosol]
   Genes: (YP_002413660.1 and YP_002414619.1 and YP_002415094.1) or (YP_002412031.1 and YP_002413442.1 and YP_002413443.1 and YP_002413444.1) or (YP_002412640.1 and YP_002413442.1 and YP_002413443.1 and YP_002413444.1) or (YP_002412834.1 and YP_002412835.1 and YP_002412836.4 and YP_002413442.1 and YP_002413443.1)

36. D-glucuronate transport via proton symport, reversible
   D-Glucuronate [extracellular space] + H+ [extracellular space] ⇌ D-Glucuronate [cytosol] + H+ [cytosol]
   Genes: YP_002414236.1 or YP_002415053.1

37. L-glutamine transport via ABC system, EC 3.6.3.21
   ATP [cytosol] + H2O [cytosol] + L-Glutamine [extracellular space] → ADP [cytosol] + L-Glutamine [cytosol] + H+ [cytosol] + Phosphate [cytosol]
   Genes: YP_002411706.1 and YP_002411707.1 and YP_002411708.1

38. L-glutamate transport via ABC system, EC 3.6.3.21
   ATP [cytosol] + H2O [cytosol] + L-Glutamate [extracellular space] → ADP [cytosol] + L-Glutamate [cytosol] + H+ [cytosol] + Phosphate [cytosol]
   Genes: YP_002411505.1 and YP_002411506.1 and YP_002411507.1 and YP_002411508.1

39. L glutamate transport via proton symport  reversible
   L-Glutamate [extracellular space] + H+ [extracellular space] ⇌ L-Glutamate [cytosol] + H+ [cytosol]
   Genes: YP_002411569.1 or YP_002415218.1

40. Na+/glutamate symport
   L-Glutamate [extracellular space] + Sodium [extracellular space] → L-Glutamate [cytosol] + Sodium [cytosol]
   Genes: YP_002411569.1 or YP_002412746.1 or YP_002414806.1

41. Glycerol 3 phosphate transport in via proton symport
   Glycerol 3-phosphate [extracellular space] + H+ [extracellular space] → Glycerol 3-phosphate [cytosol] + H+ [cytosol]
   Genes: YP_002414830.1

42. Glycine transport via ABC system
   ATP [cytosol] + H2O [cytosol] + Glycine [periplasm] → ADP [cytosol] + Glycine [cytosol] + H+ [cytosol] + Phosphate [cytosol]
   Genes: YP_002414402.1 and YP_002414403.1 and YP_002414404.1 and YP_002414405.1

43. Glycine betaine transport via ABC system
   ATP [cytosol] + H2O [cytosol] + Glycine betaine [extracellular space] → ADP [cytosol] + Glycine betaine [cytosol] + H+ [cytosol] + Phosphate [cytosol]
   Genes: YP_002413176.1 and YP_002413177.1 and YP_002413178.1 and YP_002413179.1

44. Sn-Glycerol 3-phosphate transport via ABC system, EC 3.6.3.20
   ATP [cytosol] + H2O [cytosol] + Glycerol 3-phosphate [extracellular space] → ADP [cytosol] + Glycerol 3-phosphate [cytosol] + H+ [cytosol] + Phosphate [cytosol]
   Genes: YP_002414563.1 and YP_002414564.1 and YP_002414565.1 and YP_002414566.1

45. Glycerol-3-phosphate : phosphate antiporter
   Phosphate [cytosol] + Glycerol 3-phosphate [extracellular space] → Glycerol 3-phosphate [cytosol] + Phosphate [extracellular space]
   Genes: YP_002413291.1 or YP_002414830.1

46. Hexadecanoate transport via proton symport
   H+ [extracellular space] + Hexadecanoate (n-C16:0) [extracellular space] → H+ [cytosol] + Hexadecanoate (n-C16:0) [cytosol]
   Genes: YP_002413392.4

47. Hexadecanoate transport via proton symport
   H+ [periplasm] + Hexadecanoate (n-C16:0) [periplasm] → H+ [cytosol] + Hexadecanoate (n-C16:0) [cytosol]
   Genes: YP_002413113.1 or YP_002413392.4

48. Mercury transport
   Hg2+ [extracellular space] ⇌ Hg2+ [cytosol]

49. L-histidine transport via ABC system, EC 3.6.3.21
   ATP [cytosol] + H2O [cytosol] + L-Histidine [extracellular space] → ADP [cytosol] + H+ [cytosol] + L-Histidine [cytosol] + Phosphate [cytosol]
   Genes: YP_002413355.1 and YP_002413356.1 and YP_002413357.1 and YP_002413358.1

50. L histidine reversible transport via proton symport
   H+ [extracellular space] + L-Histidine [extracellular space] ⇌ H+ [cytosol] + L-Histidine [cytosol]
   Genes: YP_002410888.1

51. Hydroquinone transport inout via proton symport
   H+ [extracellular space] + Hydroquinone [extracellular space] ⇌ H+ [cytosol] + Hydroquinone [cytosol]

52. L-isoleucine transport via ABC system
   ATP [cytosol] + H2O [cytosol] + L-Isoleucine [extracellular space] → ADP [cytosol] + H+ [cytosol] + L-Isoleucine [cytosol] + Phosphate [cytosol]
   Genes: YP_002414567.1 and YP_002414568.1 and YP_002414569.1 and YP_002414570.1 and YP_002414573.1

53. L isoleucine reversible transport via proton symport
   H+ [extracellular space] + L-Isoleucine [extracellular space] ⇌ H+ [cytosol] + L-Isoleucine [cytosol]
   Genes: YP_002411201.1

54. Inosine transport in via proton symport
   H+ [extracellular space] + Inosine [extracellular space] → H+ [cytosol] + Inosine [cytosol]
   Genes: YP_002414001.1

55. Inositol transport in via proton symport
   H+ [extracellular space] + Myo-Inositol [extracellular space] ⇌ H+ [cytosol] + Myo-Inositol [cytosol]
   Genes: YP_002412792.1

56. Potassium ABC transporter, EC 3.6.3.12
   ATP [cytosol] + H2O [cytosol] + Potassium [extracellular space] → ADP [cytosol] + H+ [cytosol] + Potassium [cytosol] + Phosphate [cytosol]
   Genes: YP_002411536.1 and YP_002411537.1 and YP_002411538.1

57. L-leucine transport via ABC system
   ATP [cytosol] + H2O [cytosol] + L-Leucine [extracellular space] → ADP [cytosol] + H+ [cytosol] + L-Leucine [cytosol] + Phosphate [cytosol]
   Genes: (YP_002414567.1 and YP_002414568.1 and YP_002414569.1 and YP_002414570.1 and YP_002414571.1) or (YP_002414567.1 and YP_002414568.1 and YP_002414569.1 and YP_002414570.1 and YP_002414573.1)

58. L leucine reversible transport via proton symport
   H+ [extracellular space] + L-Leucine [extracellular space] ⇌ H+ [cytosol] + L-Leucine [cytosol]
   Genes: YP_002411201.1

59. L-leucine transport in via sodium symport
   L-Leucine [periplasm] + Sodium [periplasm] ⇌ L-Leucine [cytosol] + Sodium [cytosol]
   Genes: YP_002411201.1

60. L lysine transport out via proton antiport reversible
   L-Lysine [cytosol] + H+ [extracellular space] → H+ [cytosol] + L-Lysine [extracellular space]
   Genes: YP_002412815.1

61. Na+/malate symporter
   L-Malate [extracellular space] + Sodium [extracellular space] → L-Malate [periplasm] + Sodium [periplasm]
   Genes: YP_002411610.1

62. Maltose transport via ABC system, EC 3.6.3.19
   ATP [cytosol] + H2O [cytosol] + Maltose [extracellular space] → ADP [cytosol] + H+ [cytosol] + Maltose [cytosol] + Phosphate [cytosol]
   Genes: YP_002415173.1 and YP_002415174.1 and YP_002415175.1 and YP_002415176.1 and YP_002415177.1

63. Maltohexaose transport via ABC system
   ATP [cytosol] + H2O [cytosol] + Maltohexaose [extracellular space] → ADP [cytosol] + H+ [cytosol] + Maltohexaose [cytosol] + Phosphate [cytosol]
   Genes: YP_002415173.1 and YP_002415174.1 and YP_002415175.1 and YP_002415176.1 and YP_002415177.1

64. Maltotriose transport via ABC system, EC 3.6.3
   ATP [cytosol] + H2O [cytosol] + Maltotriose [extracellular space] → ADP [cytosol] + H+ [cytosol] + Maltotriose [cytosol] + Phosphate [cytosol]
   Genes: YP_002415173.1 and YP_002415174.1 and YP_002415175.1 and YP_002415176.1 and YP_002415177.1

65. D-mannose transport via PEP:Pyr PTS
   Phosphoenolpyruvate [cytosol] + D-Mannose [extracellular space] → D-Mannose 6-phosphate [cytosol] + Pyruvate [cytosol]
   Genes: (YP_002413423.1 and YP_002414619.1 and YP_002415094.1) or (YP_002412834.1 and YP_002412835.1 and YP_002412836.4 and YP_002413442.1 and YP_002413443.1)

66. L-methionine transport via ABC system
   ATP [cytosol] + H2O [cytosol] + L-Methionine [extracellular space] → ADP [cytosol] + H+ [cytosol] + L-Methionine [cytosol] + Phosphate [cytosol]
   Genes: YP_002410971.1 and YP_002410972.1 and YP_002410973.1

67. Magnesium transport in/out via permease (no H+)
   Magnesium [extracellular space] → Magnesium [cytosol]
   Genes: YP_002412380.1

68. Manganese transport via ABC system, EC 3.6.3.35
   ATP [cytosol] + H2O [cytosol] + Mn2+ [extracellular space] → ADP [cytosol] + H+ [cytosol] + Mn2+ [cytosol] + Phosphate [cytosol]
   Genes: YP_002412983.1

69. Mannitol transport via PEP:Pyr PTS
   Phosphoenolpyruvate [cytosol] + D-Mannitol [extracellular space] → D-Mannitol 1-phosphate [cytosol] + Pyruvate [cytosol]
   Genes: (YP_002413442.1 and YP_002413443.1 and YP_002414751.1) or (YP_002413964.1 and YP_002414619.1 and YP_002415094.1)

70. Sodium proton antiporter (H:NA is 2)
   Sodium [cytosol] + 2 H+ [extracellular space] → 2 H+ [cytosol] + Sodium [extracellular space]
   Genes: YP_002410795.1

71. Nickel transport via ABC system, EC 3.6.3.24
   ATP [cytosol] + H2O [cytosol] + Nickel [extracellular space] → ADP [cytosol] + H+ [cytosol] + Nickel [cytosol] + Phosphate [cytosol]

72. Octadecanoate transport via proton symport
   H+ [extracellular space] + Octadecanoate (n-C18:0) [extracellular space] → H+ [cytosol] + Octadecanoate (n-C18:0) [cytosol]
   Genes: YP_002413392.4

73. Octadecanoate transport via proton symport
   H+ [periplasm] + Octadecanoate (n-C18:0) [periplasm] → H+ [cytosol] + Octadecanoate (n-C18:0) [cytosol]
   Genes: YP_002413394.1

74. Octadecenoate transport via proton symport
   H+ [periplasm] + Octadecenoate (n-C18:1) [periplasm] → H+ [cytosol] + Octadecenoate (n-C18:1) [cytosol]
   Genes: YP_002413394.1

75. L phenylalanine reversible transport via proton symport
   H+ [extracellular space] + L-Phenylalanine [extracellular space] ⇌ H+ [cytosol] + L-Phenylalanine [cytosol]
   Genes: YP_002410888.1 or YP_002411427.1

76. Phosphate transport via ABC system, EC 3.6.3.27
   ATP [cytosol] + H2O [cytosol] + Phosphate [extracellular space] → ADP [cytosol] + H+ [cytosol] + 2 Phosphate [cytosol]
   Genes: YP_002414886.1 and YP_002414887.1 and YP_002414888.1 and YP_002414889.1

77. Phosphate transport in/out via three Na+ symporter
   3 Sodium [extracellular space] + Phosphate [extracellular space] → 3 Sodium [cytosol] + Phosphate [cytosol]
   Genes: YP_002415153.1

78. L-proline transport via ABC system
   ATP [cytosol] + H2O [cytosol] + L-Proline [extracellular space] → ADP [cytosol] + H+ [cytosol] + Phosphate [cytosol] + L-Proline [cytosol]
   Genes: YP_002413696.1 and YP_002413697.1 and YP_002413698.1

79. Putrescine transport via ABC system, EC 3.6.3.31
   ATP [cytosol] + H2O [cytosol] + Putrescine [extracellular space] → ADP [cytosol] + H+ [cytosol] + Phosphate [cytosol] + Putrescine [cytosol]
   Genes: (YP_002411797.1 and YP_002411798.1 and YP_002411799.1 and YP_002411800.1) or (YP_002412053.1 and YP_002412054.1 and YP_002412117.3 and YP_002412118.1) or (YP_002412427.1 and YP_002412428.1 and YP_002412429.1 and YP_002412430.1)

80. Agmatine/putrescine antiporter (periplasm)
   Putrescine [cytosol] + Agmatine [periplasm] ⇌ Agmatine [cytosol] + Putrescine [periplasm]
   Genes: YP_002411427.1 or YP_002413408.1

81. Raffinose transport in via proton symport
   H+ [extracellular space] + Raffinose [extracellular space] → H+ [cytosol] + Raffinose [cytosol]

82. L serine reversible transport via proton symport
   H+ [extracellular space] + L-Serine [extracellular space] ⇌ H+ [cytosol] + L-Serine [cytosol]
   Genes: YP_002413811.1 or YP_002414259.1 or YP_002414691.1

83. SKMt2
   H+ [extracellular space] + Shikimate [extracellular space] ⇌ H+ [cytosol] + Shikimate [cytosol]
   Genes: YP_002414671.1

84. Spermidine transport via ABC system, EC 3.6.3.31
   ATP [cytosol] + H2O [cytosol] + Spermidine [extracellular space] → ADP [cytosol] + H+ [cytosol] + Phosphate [cytosol] + Spermidine [cytosol]
   Genes: (YP_002412053.1 and YP_002412054.1 and YP_002412117.3 and YP_002412118.1) or (YP_002412427.1 and YP_002412428.1 and YP_002412429.1 and YP_002412430.1)

85. Sulfur diffusion
   Sulfur [extracellular space] ⇌ Sulfur [cytosol]
   Genes: none (spontaneous)

86. Succinate efflux via proton symport
   H+ [cytosol] + Succinate [cytosol] → H+ [extracellular space] + Succinate [extracellular space]
   Genes: YP_002411474.1

87. Tartrate/succinate antiporter
   Succinate [cytosol] + L-tartrate [extracellular space] ⇌ L-tartrate [cytosol] + Succinate [extracellular space]
   Genes: YP_002414207.1

88. Sucrose transport via PEP:Pyr PTS
   Phosphoenolpyruvate [cytosol] + Sucrose [extracellular space] → Pyruvate [cytosol] + Sucrose 6-phosphate [cytosol]
   Genes: YP_002413442.1 and YP_002413443.1 and YP_002413444.1 and YP_002413455.1

89. Sulfate transport via ABC system, EC 3.6.3.25
   ATP [cytosol] + H2O [cytosol] + Sulfate [extracellular space] → ADP [cytosol] + H+ [cytosol] + Phosphate [cytosol] + Sulfate [cytosol]
   Genes: (YP_002413448.1 and YP_002413449.1 and YP_002413450.1 and YP_002413451.1) or (YP_002413440.1 and YP_002413448.1 and YP_002413449.1 and YP_002413450.1 and YP_002415060.1)

90. Taurine transport via ABC system, EC 3.6.3.36
   ATP [cytosol] + H2O [cytosol] + Taurine [extracellular space] → ADP [cytosol] + H+ [cytosol] + Phosphate [cytosol] + Taurine [cytosol]
   Genes: YP_002411168.1 and YP_002411169.1 and YP_002411170.1

91. Thiamine transport via ABC system
   ATP [cytosol] + H2O [cytosol] + Thiamin [extracellular space] → ADP [cytosol] + H+ [cytosol] + Phosphate [cytosol] + Thiamin [cytosol]
   Genes: YP_002410845.1 and YP_002410846.1 and YP_002410847.1

92. Thymidine transport in via proton symport
   H+ [extracellular space] + Thymidine [extracellular space] → H+ [cytosol] + Thymidine [cytosol]
   Genes: YP_002413211.1 or YP_002413429.1 or YP_002414001.1

93. L threonine reversible transport via proton symport
   H+ [extracellular space] + L-Threonine [extracellular space] ⇌ H+ [cytosol] + L-Threonine [cytosol]
   Genes: YP_002414259.1

94. Trehalose transport via PEP:Pyr PTS, EC 2.7.1.69
   Phosphoenolpyruvate [cytosol] + Trehalose [extracellular space] → Pyruvate [cytosol] + Alpha,alpha'-Trehalose 6-phosphate [cytosol]
   Genes: YP_002413442.1 and YP_002413443.1 and YP_002413444.1 and YP_002415368.1

95. L tryptophan reversible transport via proton symport
   H+ [extracellular space] + L-Tryptophan [extracellular space] ⇌ H+ [cytosol] + L-Tryptophan [cytosol]
   Genes: YP_002410888.1 or YP_002414302.1 or YP_002414875.1

96. Thiosulfate transport via ABC system, EC 3.6.3.25
   ATP [cytosol] + H2O [cytosol] + Thiosulfate [extracellular space] → ADP [cytosol] + H+ [cytosol] + Phosphate [cytosol] + Thiosulfate [cytosol]
   Genes: (YP_002413448.1 and YP_002413449.1 and YP_002413450.1 and YP_002413451.1) or (YP_002413448.1 and YP_002413449.1 and YP_002413450.1 and YP_002415060.1)

97. Tetradecanoate transport via proton symport
   H+ [extracellular space] + Tetradecanoate (n-C14:0) [extracellular space] → H+ [cytosol] + Tetradecanoate (n-C14:0) [cytosol]
   Genes: YP_002413392.4

98. Tetradecanoate transport via proton symport
   H+ [periplasm] + Tetradecanoate (n-C14:0) [periplasm] → H+ [cytosol] + Tetradecanoate (n-C14:0) [cytosol]
   Genes: YP_002413110.1 or YP_002413396.1

99. L tyrosine reversible transport via proton symport
   H+ [extracellular space] + L-Tyrosine [extracellular space] ⇌ H+ [cytosol] + L-Tyrosine [cytosol]
   Genes: YP_002410888.1 or YP_002411427.1 or YP_002412924.1

100. Uracil transport in via proton symport
   H+ [extracellular space] + Uracil [extracellular space] → H+ [cytosol] + Uracil [cytosol]
   Genes: YP_002411942.4 or YP_002413515.1

101. Urate permease
   H+ [extracellular space] + Urate [extracellular space] ⇌ H+ [cytosol] + Urate [cytosol]
   Genes: YP_002413913.1

102. L-valine transport via ABC system
   ATP [cytosol] + H2O [cytosol] + L-Valine [extracellular space] → ADP [cytosol] + H+ [cytosol] + Phosphate [cytosol] + L-Valine [cytosol]
   Genes: YP_002414567.1 and YP_002414568.1 and YP_002414569.1 and YP_002414570.1 and YP_002414573.1

103. L valine reversible transport via proton symport
   H+ [extracellular space] + L-Valine [extracellular space] ⇌ H+ [cytosol] + L-Valine [cytosol]
   Genes: YP_002411201.1

104. Xanthine transport in via proton symport
   H+ [extracellular space] + Xanthine [extracellular space] → H+ [cytosol] + Xanthine [cytosol]
   Genes: YP_002413913.1 or YP_002414807.1

105. D-xylose transport via ABC system
   ATP [cytosol] + H2O [cytosol] + D-Xylose [extracellular space] → ADP [cytosol] + H+ [cytosol] + Phosphate [cytosol] + D-Xylose [cytosol]
   Genes: YP_002414719.1 and YP_002414720.1 and YP_002414721.1

106. D-xylose transport in via proton symport
   H+ [extracellular space] + D-Xylose [extracellular space] → H+ [cytosol] + D-Xylose [cytosol]
   Genes: YP_002410825.1 or YP_002412786.1

107. Zinc transport via ABC system, EC 3.6.3.5
   ATP [cytosol] + H2O [cytosol] + Zinc [extracellular space] → ADP [cytosol] + H+ [cytosol] + Phosphate [cytosol] + Zinc [cytosol]
   Genes: YP_002412983.1

108. Formate transport in via proton symport
   Formate [extracellular space] + H+ [extracellular space] → Formate [cytosol] + H+ [cytosol]
   Genes: YP_002411850.1 or YP_002413510.1

109. Formate transport via diffusion
   Formate [cytosol] → Formate [extracellular space]
   Genes: YP_002411850.1 or YP_002413510.1

110. Nitrite transport in via proton symport, reversible
   H+ [extracellular space] + Nitrite [extracellular space] ⇌ H+ [cytosol] + Nitrite [cytosol]
   Genes: YP_002412266.1 or YP_002414482.1

111. Nitrate transport in via nitrite antiport
   Nitrite [cytosol] + Nitrate [extracellular space] → Nitrate [cytosol] + Nitrite [extracellular space]
   Genes: YP_002412266.1 or YP_002412460.1

112. D-ribose transport via ABC system, EC 3.6.3.17
   ATP [cytosol] + H2O [cytosol] + D-Ribose [extracellular space] → ADP [cytosol] + H+ [cytosol] + Phosphate [cytosol] + D-Ribose [cytosol]
   Genes: (YP_002411130.1 and YP_002411132.2 and YP_002413570.1 and YP_002413819.1) or (YP_002414913.1 and YP_002414914.1 and YP_002414915.1 and YP_002414916.1) or (YP_002415356.1 and YP_002415357.1 and YP_002415358.6 and YP_002415359.1)

113. D ribose transport out via ABC system
   ATP [cytosol] + H2O [cytosol] + D-Ribose [cytosol] → ADP [cytosol] + H+ [cytosol] + Phosphate [cytosol] + D-Ribose [extracellular space]
   Genes: YP_002411130.1 and YP_002411132.2 and YP_002413570.1 and YP_002413819.1

Genes: YP_002411076.1, YP_002411195.1, YP_002411367.1, YP_002412198.1, YP_002412385.1, YP_002412976.2, YP_002413264.1, YP_002411522.1, YP_002413442.1, YP_002413443.1, YP_002412031.1, YP_002413444.1, YP_002413211.1, YP_002413429.1, YP_002414001.1, YP_002411427.1, YP_002413408.1, YP_002414567.1, YP_002414568.1, YP_002414569.1, YP_002414570.1, YP_002414573.1, YP_002412915.6, YP_002412916.1, YP_002412917.1, YP_002413854.1, YP_002414810.1, YP_002411505.1, YP_002411506.1, YP_002411507.1, YP_002411508.1, YP_002415218.1, YP_002413176.1, YP_002413177.1, YP_002413178.1, YP_002413179.1, YP_002411142.1, YP_002415339.1, YP_002413110.1, YP_002413396.1, YP_002413469.1, YP_002414519.1, YP_002412235.2, YP_002412236.1, YP_002412237.2, YP_002405944.1, YP_002411955.1, YP_002411956.1, YP_002412232.2, YP_002411850.1, YP_002413510.1, YP_002413423.1, YP_002415094.1, YP_002415095.1, YP_002415096.1, YP_002414343.1, YP_002414619.1, YP_002413217.1, YP_002413219.1, YP_002414829.1, YP_002413195.1, YP_002413196.1, YP_002413197.1, YP_002414856.1, YP_002413699.1, YP_002413977.1, YP_002414615.2, YP_002414617.2, YP_002415484.1, YP_002414236.1, YP_002412834.1, YP_002412835.1, YP_002412836.4, YP_002414525.1, YP_002415390.1, YP_002415475.1, YP_002415507.1, YP_002413660.1, YP_002412640.1, YP_002415053.1, YP_002411706.1, YP_002411707.1, YP_002411708.1, YP_002411569.1, YP_002412746.1, YP_002414806.1, YP_002414830.1, YP_002414402.1, YP_002414403.1, YP_002414404.1, YP_002414405.1, YP_002414563.1, YP_002414564.1, YP_002414565.1, YP_002414566.1, YP_002413291.1, YP_002413392.4, YP_002413113.1, YP_002413355.1, YP_002413356.1, YP_002413357.1, YP_002413358.1, YP_002410888.1, YP_002411201.1, YP_002412792.1, YP_002411536.1, YP_002411537.1, YP_002411538.1, YP_002414571.1, YP_002412815.1, YP_002411610.1, YP_002415173.1, YP_002415174.1, YP_002415175.1, YP_002415176.1, YP_002415177.1, YP_002410971.1, YP_002410972.1, YP_002410973.1, YP_002412380.1, YP_002412983.1, YP_002414751.1, YP_002413964.1, YP_002410795.1, YP_002412266.1, YP_002414482.1, YP_002412460.1, YP_002413394.1, YP_002414886.1, YP_002414887.1, YP_002414888.1, YP_002414889.1, YP_002415153.1, YP_002413696.1, YP_002413697.1, YP_002413698.1, YP_002411797.1, YP_002411798.1, YP_002411799.1, YP_002411800.1, YP_002412053.1, YP_002412054.1, YP_002412117.3, YP_002412118.1, YP_002412427.1, YP_002412428.1, YP_002412429.1, YP_002412430.1, YP_002411130.1, YP_002411132.2, YP_002413570.1, YP_002413819.1, YP_002414913.1, YP_002414914.1, YP_002414915.1, YP_002414916.1, YP_002415356.1, YP_002415357.1, YP_002415358.6, YP_002415359.1, YP_002413811.1, YP_002414259.1, YP_002414691.1, YP_002414671.1, YP_002411474.1, YP_002413455.1, YP_002413448.1, YP_002413449.1, YP_002413450.1, YP_002413451.1, YP_002413440.1, YP_002415060.1, YP_002414207.1, YP_002411168.1, YP_002411169.1, YP_002411170.1, YP_002410845.1, YP_002410846.1, YP_002410847.1, YP_002415368.1, YP_002414302.1, YP_002414875.1, YP_002412924.1, YP_002411942.4, YP_002413515.1, YP_002413913.1, YP_002414807.1, YP_002414719.1, YP_002414720.1, YP_002414721.1, YP_002410825.1, YP_002412786.1

Subsystem: Transport